A KEGG organism pathway
Organism: Pseudoalteromonas sp. Bsw20308 (Prokaryotes > Bacteria > other Gammaproteobacteria > Pseudoalteromonas)
The steps and any description are KEGG's general ones. This genome's genes are matched to them by orthology.

## Reaction sequence 1
(1) Phosphatidate => CDP-diacylglycerol. CTP + Phosphatidate <=> Diphosphate + CDP-diacylglycerol (R01799, EC 2.7.7.41). Catalysed by phosphatidate cytidylyltransferase: D172_012650.
(2) CDP-diacylglycerol => Phosphatidylserine. CDP-diacylglycerol + L-Serine <=> CMP + Phosphatidylserine (R01800, EC 2.7.8.8). Catalysed by CDP-diacylglycerol---serine O-phosphatidyltransferase: pssA (D172_007895).
(3) Phosphatidylserine => Phosphatidylethanolamine. Phosphatidylserine <=> Phosphatidylethanolamine + CO2 (R02055, EC 4.1.1.65). Catalysed by phosphatidylserine decarboxylase: D172_003160.

## Further reactions
1,2-Diacyl-sn-glycerol => Phosphatidate. ATP + 1,2-Diacyl-sn-glycerol <=> ADP + Phosphatidate (R02240, EC 2.7.1.107). Catalysed by diacylglycerol kinase (ATP): D172_016125.
Phosphatidylcholine => 1-Acyl-sn-glycero-3-phosphocholine. Phosphatidylcholine + H2O <=> 1-Acyl-sn-glycero-3-phosphocholine + Fatty acid (R01315, EC 3.1.1.4). Catalysed by phospholipase A1/A2: D172_001215.
Phosphatidylcholine => 2-Acyl-sn-glycero-3-phosphocholine. Phosphatidylcholine + H2O <=> 2-Acyl-sn-glycero-3-phosphocholine + Fatty acid (R01316, EC 3.1.1.32). Catalysed by phospholipase A1/A2: D172_001215.
sn-Glycero-3-phosphocholine => sn-Glycerol 3-phosphate + Choline. sn-Glycero-3-phosphocholine + H2O <=> Choline + sn-Glycerol 3-phosphate (R01030, EC 3.1.4.46). Catalysed by glycerophosphoryl diester phosphodiesterase: D172_005260, D172_014830.
sn-Glycerol 3-phosphate <=> Glycerone phosphate. sn-Glycerol 3-phosphate + NAD+ <=> Glycerone phosphate + NADH + H+ (R00842, EC 1.1.1.94). Catalysed by glycerol-3-phosphate dehydrogenase (NAD(P)+): D172_002245.
1-Acyl-sn-glycerol 3-phosphate => Phosphatidate. Phosphatidate + CoA <=> 1-Acyl-sn-glycerol 3-phosphate + Acyl-CoA (R02241, EC 2.3.1.51). Catalysed by 1-acyl-sn-glycerol-3-phosphate acyltransferase: D172_002805.
sn-Glycerol 3-phosphate <=> Glycerone phosphate. sn-Glycerol 3-phosphate + NADP+ <=> Glycerone phosphate + NADPH + H+ (R00844, EC 1.1.1.94). Catalysed by glycerol-3-phosphate dehydrogenase (NAD(P)+): D172_002245.
sn-Glycerol 3-phosphate <=> Glycerone phosphate. sn-Glycerol 3-phosphate + FAD <=> Glycerone phosphate + FADH2 (R00848, EC 1.1.5.3). Catalysed by glycerol-3-phosphate dehydrogenase: glpD (D172_001360).
sn-Glycerol 3-phosphate => 1-Acyl-sn-glycerol 3-phosphate. sn-Glycerol 3-phosphate + Acyl-CoA <=> 1-Acyl-sn-glycerol 3-phosphate + CoA (R00851, EC 2.3.1.15). Catalysed by glycerol-3-phosphate O-acyltransferase: D172_001030.
sn-Glycerol 3-phosphate => CDP-glycerol. CTP + sn-Glycerol 3-phosphate <=> Diphosphate + CDP-glycerol (R00856, EC 2.7.7.39). Catalysed by glycerol-3-phosphate cytidylyltransferase: D172_015160, D172_015215.
CDP-glycerol => sn-Glycerol 3-phosphate. CDP-glycerol + H2O <=> CMP + sn-Glycerol 3-phosphate (R00855, EC 3.6.1.16). Catalysed by manganese-dependent ADP-ribose/CDP-alcohol diphosphatase: D172_001300.
sn-Glycerol 3-phosphate => 1-Acyl-sn-glycerol 3-phosphate. Acyl phosphate + sn-Glycerol 3-phosphate <=> 1-Acyl-sn-glycerol 3-phosphate + Orthophosphate (R12241, EC 2.3.1.275). Catalysed by acyl phosphate:glycerol-3-phosphate acyltransferase: D172_014035.
Phosphatidylserine => 2-Acyl-sn-glycero-3-phosphoserine. Phosphatidylserine + H2O <=> 2-Acyl-sn-glycero-3-phosphoserine + Fatty acid (R04034, EC 3.1.1.32). Catalysed by phospholipase A1/A2: D172_001215.
Phosphatidylethanolamine => 1-Acyl-sn-glycero-3-phosphoethanolamine. Phosphatidylethanolamine + H2O <=> 1-Acyl-sn-glycero-3-phosphoethanolamine + Fatty acid (R02053, EC 3.1.1.4). Catalysed by phospholipase A1/A2: D172_001215.
sn-Glycero-3-phosphoethanolamine => Ethanolamine + sn-Glycerol 3-phosphate. sn-Glycero-3-phosphoethanolamine + H2O <=> Ethanolamine + sn-Glycerol 3-phosphate (R01470, EC 3.1.4.46). Catalysed by glycerophosphoryl diester phosphodiesterase: D172_005260, D172_014830.
Phosphatidylethanolamine => 2-Acyl-sn-glycero-3-phosphoethanolamine. Phosphatidylethanolamine + H2O <=> 2-Acyl-sn-glycero-3-phosphoethanolamine + Fatty acid (R02054, EC 3.1.1.32). Catalysed by phospholipase A1/A2: D172_001215.
CDP-diacylglycerol => Phosphatidylglycerophosphate. CDP-diacylglycerol + sn-Glycerol 3-phosphate <=> CMP + Phosphatidylglycerophosphate (R01801, EC 2.7.8.5). Catalysed by CDP-diacylglycerol---glycerol-3-phosphate 3-phosphatidyltransferase: D172_006370.
Phosphatidylglycerophosphate => Phosphatidylglycerol. Phosphatidylglycerophosphate + H2O <=> Phosphatidylglycerol + Orthophosphate (R02029, EC 3.1.3.27). Catalysed by phosphatidylglycerophosphatase A: D172_014320.

## Other genes on the map
D172_002275: lysophospholipase [K01048; EC 3.1.1.5]

Name of this pathway: Glycerophospholipid metabolism - Pseudoalteromonas sp. Bsw20308
KEGG pathway pbw00564
Class: Metabolism > Lipid metabolism

## Modules complete in this genome
Phosphatidylethanolamine (PE) biosynthesis, PA => PS => PE (M00093)
